Chloroalkane and chloroalkene degradation - Halomonas sp. SF2003
KEGG pathway haf00625
Organism: Halomonas sp. SF2003 (Prokaryotes > Bacteria > other Gammaproteobacteria > Halomonas)
Genes are placed on KEGG's reference pathway by orthology. The organism may not use every step.
Class: Metabolism > Xenobiotics biodegradation and metabolism

Reactions
Formaldehyde => Formate. Formaldehyde + NAD+ + H2O <=> Formate + NADH + H+ (R00604, EC 1.2.1.46). Catalysed by glutathione-independent formaldehyde dehydrogenase: fdhA (C8233_16405).
Chloroacetaldehyde => Chloroacetic acid. Chloroacetaldehyde + NAD+ + H2O <=> Chloroacetic acid + NADH + H+ (R05286, EC 1.2.1.3). Catalysed by aldehyde dehydrogenase (NAD+): C8233_00470, C8233_04465.
Chloroacetic acid => Glycolate. Chloroacetic acid + H2O <=> Glycolate + Hydrochloric acid (R05287, EC 3.8.1.2). Catalysed by 2-haloacid dehalogenase: C8233_05565, C8233_17315.
trans-3-Chloro-2-propene-1-ol => trans-3-Chloroallyl aldehyde. trans-3-Chloro-2-propene-1-ol + NAD+ <=> trans-3-Chloroallyl aldehyde + NADH + H+ (R05233, EC 1.1.1.1). Catalysed by S-(hydroxymethyl)glutathione dehydrogenase / alcohol dehydrogenase: C8233_09000; alcohol dehydrogenase, propanol-preferring: C8233_08670.
trans-3-Chloroallyl aldehyde => trans-3-Chloroacrylic acid. trans-3-Chloroallyl aldehyde + H2O <=> trans-3-Chloroacrylic acid + 2 H+ (R05237, EC 1.2.1.3). Catalysed by aldehyde dehydrogenase (NAD+): C8233_00470, C8233_04465.
cis-3-Chloro-2-propene-1-ol => cis-3-Chloroallyl aldehyde. cis-3-Chloro-2-propene-1-ol + NAD+ <=> cis-3-Chloroallyl aldehyde + NADH + H+ (R05234, EC 1.1.1.1). Catalysed by S-(hydroxymethyl)glutathione dehydrogenase / alcohol dehydrogenase: C8233_09000; alcohol dehydrogenase, propanol-preferring: C8233_08670.
cis-3-Chloroallyl aldehyde => cis-3-Chloroacrylic acid. cis-3-Chloroallyl aldehyde + H2O <=> cis-3-Chloroacrylic acid + 2 H+ (R05238, EC 1.2.1.3). Catalysed by aldehyde dehydrogenase (NAD+): C8233_00470, C8233_04465.
